Microbial metabolism in diverse environments - Slackia heliotrinireducens
KEGG pathway shi01120
Organism: Slackia heliotrinireducens (Prokaryotes > Bacteria > Actinomycetota > Slackia)
Genes are placed on KEGG's reference pathway by orthology. The organism may not use every step.
Class: Pathway map

## Pentose phosphate pathway, non-oxidative phase, fructose-6P => ribose-5P (module M00007, complete in this genome)
(1) D-Fructose 6-phosphate + D-Glyceraldehyde 3-phosphate <=> D-Erythrose 4-phosphate + D-Xylulose 5-phosphate (R01067, EC 2.2.1.1). Catalysed by transketolase: Shel_09030, Shel_09040.
(2) D-Erythrose 4-phosphate + D-Fructose 6-phosphate <=> Sedoheptulose 7-phosphate + D-Glyceraldehyde 3-phosphate. Sedoheptulose 7-phosphate + D-Glyceraldehyde 3-phosphate <=> D-Erythrose 4-phosphate + D-Fructose 6-phosphate (R08575, EC 2.2.1.2). Catalysed by transaldolase: Shel_23680.
(3) Sedoheptulose 7-phosphate + D-Glyceraldehyde 3-phosphate <=> D-Ribose 5-phosphate + D-Xylulose 5-phosphate (R01641, EC 2.2.1.1). Catalysed by transketolase: Shel_09030, Shel_09040.
(4) D-Xylulose 5-phosphate <=> D-Ribulose 5-phosphate. D-Ribulose 5-phosphate <=> D-Xylulose 5-phosphate (R01529, EC 5.1.3.1). Catalysed by ribulose-phosphate 3-epimerase: Shel_09930.
(5) D-Ribulose 5-phosphate <=> D-Ribose 5-phosphate. D-Ribose 5-phosphate <=> D-Ribulose 5-phosphate (R01056, EC 5.3.1.6). Catalysed by ribose 5-phosphate isomerase B: Shel_21560.

## Phosphate acetyltransferase-acetate kinase pathway, acetyl-CoA => acetate (module M00579, complete in this genome)
(1) Acetyl-CoA <=> Acetyl phosphate. Acetyl-CoA + Orthophosphate <=> CoA + Acetyl phosphate (R00230, EC 2.3.1.8). Catalysed by phosphate acetyltransferase: Shel_11220, Shel_12240.
(2) Acetyl phosphate <=> Acetate. ATP + Acetate <=> ADP + Acetyl phosphate (R00315, EC 2.7.2.1). Catalysed by acetate kinase: Shel_12210, Shel_25160.

## Reductive pentose phosphate cycle (Calvin cycle) (module M00165, partly present)
(1) CO2 + D-Ribulose 1,5-bisphosphate <=> 3-Phospho-D-glycerate. Reaction R00024. No gene is listed for this step.
(2) 3-Phospho-D-glycerate <=> 3-Phospho-D-glyceroyl phosphate. ATP + 3-Phospho-D-glycerate <=> ADP + 3-Phospho-D-glyceroyl phosphate (R01512, EC 2.7.2.3). Catalysed by phosphoglycerate kinase: Shel_10120.
(3) 3-Phospho-D-glyceroyl phosphate <=> D-Glyceraldehyde 3-phosphate. D-Glyceraldehyde 3-phosphate + Orthophosphate + NAD+ <=> 3-Phospho-D-glyceroyl phosphate + NADH + H+ (R01061, EC 1.2.1.12). Catalysed by glyceraldehyde 3-phosphate dehydrogenase (phosphorylating): Shel_10110.
(4) D-Glyceraldehyde 3-phosphate <=> Glycerone phosphate (R01015, EC 5.3.1.1). Catalysed by triosephosphate isomerase (TIM): Shel_10130.
(5) D-Glyceraldehyde 3-phosphate + Glycerone phosphate <=> D-Fructose 1,6-bisphosphate. D-Fructose 1,6-bisphosphate <=> Glycerone phosphate + D-Glyceraldehyde 3-phosphate (R01068, EC 4.1.2.13). Catalysed by fructose-bisphosphate aldolase / 6-deoxy-5-ketofructose 1-phosphate synthase: Shel_19790.
(6) D-Fructose 1,6-bisphosphate <=> D-Fructose 6-phosphate. D-Fructose 1,6-bisphosphate + H2O <=> D-Fructose 6-phosphate + Orthophosphate (R00762, EC 3.1.3.11). Catalysed by fructose-1,6-bisphosphatase III: Shel_17320.
(7) D-Fructose 6-phosphate + D-Glyceraldehyde 3-phosphate <=> D-Erythrose 4-phosphate + D-Xylulose 5-phosphate. Reaction R01067 (Shel_09030, Shel_09040), as in step 1 of module M00007.
(8) D-Erythrose 4-phosphate + Glycerone phosphate <=> Sedoheptulose 1,7-bisphosphate. Reaction R01829. No gene is listed for this step.
(9) From the product of step 7: D-Erythrose 4-phosphate + D-Fructose 6-phosphate <=> Sedoheptulose 7-phosphate + D-Glyceraldehyde 3-phosphate. Reaction R08575 (Shel_23680), as in step 2 of module M00007.
(10) From the product of step 8: Sedoheptulose 1,7-bisphosphate <=> Sedoheptulose 7-phosphate. Reaction R01845. No gene is listed for this step.
(11) Sedoheptulose 7-phosphate + D-Glyceraldehyde 3-phosphate <=> D-Ribose 5-phosphate + D-Xylulose 5-phosphate. Reaction R01641 (Shel_09030, Shel_09040), as in step 3 of module M00007.
(12) D-Ribose 5-phosphate <=> D-Ribulose 5-phosphate. Reaction R01056 (Shel_21560), as in step 5 of module M00007.
(13) From the product of step 11: D-Xylulose 5-phosphate <=> D-Ribulose 5-phosphate. Reaction R01529 (Shel_09930), as in step 4 of module M00007.
(14) D-Ribulose 5-phosphate <=> D-Ribulose 1,5-bisphosphate. Reaction R01523. No gene is listed for this step.

## Reductive citrate cycle (Arnon-Buchanan cycle) (module M00173, partly present)
(1) Acetyl-CoA <=> Pyruvate. 2 Reduced ferredoxin + Acetyl-CoA + CO2 + 2 H+ <=> 2 Oxidized ferredoxin + Pyruvate + CoA (R01196, EC 1.2.7.1, 1.2.7.11). Catalysed by 2-oxoglutarate/2-oxoacid ferredoxin oxidoreductase subunit alpha: Shel_17590; 2-oxoglutarate/2-oxoacid ferredoxin oxidoreductase subunit beta: Shel_17600; pyruvate-ferredoxin/flavodoxin oxidoreductase: Shel_08510. Alternatively: Pyruvate + CoA + Oxidized flavodoxin <=> Acetyl-CoA + CO2 + Reduced flavodoxin (R10866, EC 1.2.8.1). Catalysed by pyruvate-ferredoxin/flavodoxin oxidoreductase: Shel_08510.
(2) Pyruvate <=> Phosphoenolpyruvate. ATP + Pyruvate + Orthophosphate <=> AMP + Phosphoenolpyruvate + Diphosphate (R00206, EC 2.7.9.1). Catalysed by pyruvate, orthophosphate dikinase: Shel_11050.
(3) Phosphoenolpyruvate <=> Oxaloacetate. Reaction R00345. No gene is listed for this step.
(4) Oxaloacetate <=> (S)-Malate. Reaction R00342. No gene is listed for this step.
(5) (S)-Malate <=> Fumarate. (S)-Malate <=> Fumarate + H2O (R01082, EC 4.2.1.2). Catalysed by fumarate hydratase subunit alpha: Shel_16210, Shel_26960; fumarate hydratase subunit beta: Shel_16200, Shel_26950.
(6) Fumarate <=> Succinate. Quinone + Succinate <=> Hydroquinone + Fumarate (R02164, EC 1.3.5.1). Catalysed by succinate dehydrogenase flavoprotein subunit: Shel_03870; succinate dehydrogenase iron-sulfur subunit: Shel_03880, Shel_26930; succinate dehydrogenase cytochrome b subunit: Shel_26920.
(7) Succinate <=> Succinyl-CoA. Reaction R00405. No gene is listed for this step.
(8) Succinyl-CoA <=> 2-Oxoglutarate. 2 Reduced ferredoxin + Succinyl-CoA + CO2 + 2 H+ <=> 2 Oxidized ferredoxin + 2-Oxoglutarate + CoA (R01197, EC 1.2.7.11, 1.2.7.3). Catalysed by 2-oxoglutarate/2-oxoacid ferredoxin oxidoreductase subunit alpha: Shel_17590; 2-oxoglutarate/2-oxoacid ferredoxin oxidoreductase subunit beta: Shel_17600; 2-oxoglutarate ferredoxin oxidoreductase subunit delta: Shel_17580; 2-oxoglutarate ferredoxin oxidoreductase subunit gamma: Shel_17610.
(9) 2-Oxoglutarate <=> Isocitrate. Isocitrate + NADP+ <=> 2-Oxoglutarate + CO2 + NADPH + H+ (R00267, EC 1.1.1.42). Catalysed by isocitrate dehydrogenase: Shel_06080.
(10) Isocitrate <=> cis-Aconitate. Isocitrate <=> cis-Aconitate + H2O (R01900, EC 4.2.1.3). Catalysed by aconitate hydratase: Shel_08420.
(11) cis-Aconitate <=> Citrate. Citrate <=> cis-Aconitate + H2O (R01325, EC 4.2.1.3). Catalysed by aconitate hydratase: Shel_08420.
(12) Citrate <=> (3S)-Citryl-CoA. Reaction R01322. No gene is listed for this step.
(13) (3S)-Citryl-CoA <=> Oxaloacetate + Acetyl-CoA. Reaction R00354. No gene is listed for this step.

## Pentose phosphate pathway (Pentose phosphate cycle) (module M00004, partly present)
(1) beta-D-Glucose 6-phosphate <=> D-Glucono-1,5-lactone 6-phosphate. Reaction R02736 or R10907. No gene is listed for this step.
(2) D-Glucono-1,5-lactone 6-phosphate <=> 6-Phospho-D-gluconate. Reaction R02035. No gene is listed for this step.
(3) 6-Phospho-D-gluconate <=> D-Ribulose 5-phosphate. Reaction R01528 or R10221. No gene is listed for this step.
(4) D-Ribulose 5-phosphate <=> D-Xylulose 5-phosphate. Reaction R01529 (Shel_09930), as in step 4 of module M00007.
(5) From the product of step 3: D-Ribulose 5-phosphate <=> D-Ribose 5-phosphate. Reaction R01056 (Shel_21560), as in step 5 of module M00007.
(6) D-Ribose 5-phosphate + D-Xylulose 5-phosphate <=> Sedoheptulose 7-phosphate + D-Glyceraldehyde 3-phosphate. Reaction R01641 (Shel_09030, Shel_09040), as in step 3 of module M00007.
(7) Sedoheptulose 7-phosphate + D-Glyceraldehyde 3-phosphate <=> D-Erythrose 4-phosphate + D-Fructose 6-phosphate. Reaction R08575 (Shel_23680), as in step 2 of module M00007.
(8) D-Erythrose 4-phosphate + D-Xylulose 5-phosphate <=> D-Fructose 6-phosphate + D-Glyceraldehyde 3-phosphate. Reaction R01067 (Shel_09030, Shel_09040), as in step 1 of module M00007.
(9) D-Fructose 6-phosphate <=> alpha-D-Glucose 6-phosphate. alpha-D-Glucose 6-phosphate <=> D-Fructose 6-phosphate (R13199, EC 5.3.1.9). Catalysed by glucose-6-phosphate isomerase: Shel_00480.
(10) alpha-D-Glucose 6-phosphate <=> beta-D-Glucose 6-phosphate (R02739, EC 5.3.1.9). Catalysed by glucose-6-phosphate isomerase: Shel_00480.

## Methanogenesis, methylamine/dimethylamine/trimethylamine => methane (module M00563, partly present)
(1) Methylamine <=> 2-(Methylthio)ethanesulfonate. Reaction R09998. No gene is listed for this step.
(2) New starting compound: Dimethylamine <=> 2-(Methylthio)ethanesulfonate. Dimethylamine + Coenzyme M <=> 2-(Methylthio)ethanesulfonate + Methylamine (R09999, EC 2.1.1.247, 2.1.1.249). Catalysed by dimethylamine corrinoid protein: Shel_19540, Shel_25850.
(3) New starting compound: Trimethylamine <=> 2-(Methylthio)ethanesulfonate. Reaction R09124. No gene is listed for this step.
(4) 2-(Methylthio)ethanesulfonate + Coenzyme B <=> Methane + Coenzyme M 7-mercaptoheptanoylthreonine-phosphate heterodisulfide. Reaction R04541. No gene is listed for this step.
(5) Coenzyme M 7-mercaptoheptanoylthreonine-phosphate heterodisulfide <=> Coenzyme B. Coenzyme B + Coenzyme M + 2 Oxidized ferredoxin <=> Coenzyme M 7-mercaptoheptanoylthreonine-phosphate heterodisulfide + 2 Reduced ferredoxin + 2 H+ (R11931, EC 1.8.7.3). Catalysed by heterodisulfide reductase subunit A2: Shel_17770; heterodisulfide reductase subunit B2: Shel_17760; heterodisulfide reductase subunit C2: Shel_17750. Alternatively: Coenzyme B + Coenzyme M + 2 Coenzyme F420 + 2 Reduced ferredoxin + 2 H+ <=> Coenzyme M 7-mercaptoheptanoylthreonine-phosphate heterodisulfide + 2 Reduced coenzyme F420 + 2 Oxidized ferredoxin (R11928, EC 1.8.98.4). Catalysed by heterodisulfide reductase subunit A2: Shel_17770; heterodisulfide reductase subunit B2: Shel_17760; heterodisulfide reductase subunit C2: Shel_17750. Alternatively: Coenzyme B + Coenzyme M + 2 Reduced ferredoxin + 2 H+ <=> Coenzyme M 7-mercaptoheptanoylthreonine-phosphate heterodisulfide + 2 Oxidized ferredoxin + 2 Hydrogen (R11943, EC 1.8.98.5). Catalysed by heterodisulfide reductase subunit A2: Shel_17770; heterodisulfide reductase subunit B2: Shel_17760; heterodisulfide reductase subunit C2: Shel_17750; F420-non-reducing hydrogenase iron-sulfur subunit: Shel_17780. Alternatively: Coenzyme B + Coenzyme M + 2 Reduced ferredoxin + 2 CO2 + 2 H+ <=> Coenzyme M 7-mercaptoheptanoylthreonine-phosphate heterodisulfide + 2 Oxidized ferredoxin + 2 Formate (R11944, EC 1.8.98.6). Catalysed by heterodisulfide reductase subunit A2: Shel_17770; heterodisulfide reductase subunit B2: Shel_17760; heterodisulfide reductase subunit C2: Shel_17750; F420-non-reducing hydrogenase iron-sulfur subunit: Shel_17780.

## Dissimilatory nitrate reduction, nitrate => ammonia (module M00530, partly present)
(1) Nitrate => Nitrite. Nitrite + Acceptor + H2O <=> Nitrate + Reduced acceptor (R00798, EC 1.7.99.-). Catalysed by nitrate reductase (cytochrome): Shel_07590; nitrate reductase (cytochrome), electron transfer subunit: Shel_07600. Alternatively: 2 Ferrocytochrome + Nitrate <=> 2 Ferricytochrome + Nitrite + H2O (R03071, EC 1.9.6.1). Catalysed by nitrate reductase (cytochrome): Shel_07590.
(2) Nitrite <=> Ammonia. Ammonia + 2 H2O + 6 Ferricytochrome c <=> Nitrite + 6 Ferrocytochrome c + 6 H+ (R05712, EC 1.7.2.2). Catalysed by nitrite reductase (cytochrome c-552): Shel_08100.

## Further reactions
* Acetyl-CoA <=> Malonyl-CoA. ATP + Acetyl-CoA + HCO3- <=> ADP + Orthophosphate + Malonyl-CoA (R00742, EC 6.4.1.2). Catalysed by acetyl-CoA carboxylase, biotin carboxylase subunit: Shel_01110, Shel_07980; acetyl-CoA carboxylase carboxyl transferase subunit alpha: Shel_01130; acetyl-CoA carboxylase carboxyl transferase subunit beta: Shel_01120; acetyl-CoA carboxylase biotin carboxyl carrier protein: Shel_01090.
* Oxaloacetate + Acetyl-CoA <=> Citrate. Citrate + CoA <=> Acetyl-CoA + H2O + Oxaloacetate (R00351, EC 2.3.3.1, 2.3.3.5). Catalysed by citrate synthase: Shel_28210.
* Isocitrate <=> Oxalosuccinate. Isocitrate + NADP+ <=> Oxalosuccinate + NADPH + H+ (R01899, EC 1.1.1.42). Catalysed by isocitrate dehydrogenase: Shel_06080.
* Oxalosuccinate <=> 2-Oxoglutarate. Oxalosuccinate <=> 2-Oxoglutarate + CO2 (R00268, EC 1.1.1.42). Catalysed by isocitrate dehydrogenase: Shel_06080.
* 2-Oxoglutarate <=> L-Glutamate. L-Glutamate + NADP+ + H2O <=> 2-Oxoglutarate + Ammonia + NADPH + H+ (R00248, EC 1.4.1.4). Catalysed by glutamate dehydrogenase (NADP+): Shel_10490.
* Glycine <=> L-Serine. 5,10-Methylenetetrahydrofolate + Glycine + H2O <=> Tetrahydrofolate + L-Serine (R00945, EC 2.1.2.1). Catalysed by glycine hydroxymethyltransferase: Shel_21550.
* D-Glycerate <=> 2-Phospho-D-glycerate. D-Glycerate + ATP <=> 2-Phospho-D-glycerate + ADP (R08572, EC 2.7.1.165). Catalysed by glycerate 2-kinase: Shel_24350.
* 2-Phospho-D-glycerate <=> Phosphoenolpyruvate. 2-Phospho-D-glycerate <=> Phosphoenolpyruvate + H2O (R00658, EC 4.2.1.11). Catalysed by enolase 1/2/3: Shel_19670.
* Phenylacetic acid <=> Phenylacetyl-CoA. ATP + Phenylacetic acid + CoA <=> AMP + Diphosphate + Phenylacetyl-CoA (R02539, EC 6.2.1.30). Catalysed by phenylacetate-CoA ligase: Shel_06240, Shel_13410, Shel_27480.
* (3S)-3-Hydroxyadipyl-CoA <=> 3-Oxoadipyl-CoA. (3S)-3-Hydroxyadipyl-CoA + NAD+ <=> 3-Oxoadipyl-CoA + NADH + H+ (R06941, EC 1.1.1.157). Catalysed by 3-hydroxybutyryl-CoA dehydrogenase: Shel_02640.
* Acetate <=> Acetyl-CoA. ATP + Acetate + CoA <=> AMP + Diphosphate + Acetyl-CoA (R00235, EC 6.2.1.1). Catalysed by acetyl-CoA synthetase: Shel_01140, Shel_17330, Shel_17560.
* Formate + Tetrahydrofolate <=> 10-Formyltetrahydrofolate. Tetrahydrofolate + Formate + ATP <=> ADP + Orthophosphate + 10-Formyltetrahydrofolate (R00943, EC 6.3.4.3). Catalysed by formate--tetrahydrofolate ligase: Shel_20990, Shel_24910.
* 10-Formyltetrahydrofolate <=> 5,10-Methenyltetrahydrofolate. 5,10-Methenyltetrahydrofolate + H2O <=> 10-Formyltetrahydrofolate + H+ (R01655, EC 3.5.4.9). Catalysed by methylenetetrahydrofolate dehydrogenase (NADP+) / methenyltetrahydrofolate cyclohydrolase: Shel_20930, Shel_24890.
* 5,10-Methenyltetrahydrofolate <=> 5,10-Methylenetetrahydrofolate. 5,10-Methylenetetrahydrofolate + NADP+ <=> 5,10-Methenyltetrahydrofolate + NADPH (R01220, EC 1.5.1.5). Catalysed by methylenetetrahydrofolate dehydrogenase (NADP+) / methenyltetrahydrofolate cyclohydrolase: Shel_20930, Shel_24890.
* 5,10-Methylenetetrahydrofolate <=> 5-Methyltetrahydrofolate. 5-Methyltetrahydrofolate + NAD+ <=> 5,10-Methylenetetrahydrofolate + NADH + H+ (R07168, EC 1.5.1.54). Catalysed by methylenetetrahydrofolate reductase (NADH): Shel_23510.
* D-Glyceraldehyde <=> D-Glycerate. D-Glyceraldehyde + H2O + Oxidized ferredoxin <=> D-Glycerate + H+ + Reduced ferredoxin (R08571, EC 1.2.7.5). Catalysed by aldehyde:ferredoxin oxidoreductase: Shel_04450, Shel_24640.
* L-Aspartate <=> 4-Phospho-L-aspartate. ATP + L-Aspartate <=> ADP + 4-Phospho-L-aspartate (R00480, EC 2.7.2.4). Catalysed by aspartate kinase: Shel_16060.
* 4-Phospho-L-aspartate <=> L-Aspartate 4-semialdehyde. L-Aspartate 4-semialdehyde + Orthophosphate + NADP+ <=> 4-Phospho-L-aspartate + NADPH + H+ (R02291, EC 1.2.1.11). Catalysed by aspartate-semialdehyde dehydrogenase: Shel_16050.
* Oxaloacetate <=> Phosphoenolpyruvate. ATP + Oxaloacetate <=> ADP + Phosphoenolpyruvate + CO2 (R00341, EC 4.1.1.49). Catalysed by phosphoenolpyruvate carboxykinase (ATP): Shel_02560.
* (Z)-But-2-ene-1,2,3-tricarboxylate <=> (2S,3R)-3-Hydroxybutane-1,2,3-tricarboxylate. (2S,3R)-3-Hydroxybutane-1,2,3-tricarboxylate <=> (Z)-But-2-ene-1,2,3-tricarboxylate + H2O (R04425, EC 4.2.1.99). Catalysed by aconitate hydratase A / 2-methylisocitrate dehydratase: Shel_08420.
* Acetaldehyde <=> Acetate. Acetaldehyde + NAD+ + H2O <=> Acetate + NADH + H+ (R00710, EC 1.2.1.3). Catalysed by aldehyde dehydrogenase (NAD+): Shel_24180.
* Glycolaldehyde <=> Glycolate. Glycolaldehyde + NAD+ + H2O <=> Glycolate + NADH + H+ (R01333, EC 1.2.1.21). Catalysed by lactaldehyde dehydrogenase / glycolaldehyde dehydrogenase: Shel_05560.
* Pyruvate <=> Acetyl-CoA. Pyruvate + CoA + NAD+ <=> Acetyl-CoA + CO2 + NADH + H+ (R00209, EC 1.2.1.104). Catalysed by dihydrolipoyl dehydrogenase: Shel_13830.
* (S)-3-Hydroxybutanoyl-CoA <=> Acetoacetyl-CoA. (S)-3-Hydroxybutanoyl-CoA + NADP+ <=> Acetoacetyl-CoA + NADPH + H+ (R01976, EC 1.1.1.157). Catalysed by 3-hydroxybutyryl-CoA dehydrogenase: Shel_02640.
* 2-Oxoglutarate <=> Succinyl-CoA. 2-Oxoglutarate + CoA + NAD+ <=> Succinyl-CoA + CO2 + NADH + H+ (R08549, EC 1.2.1.105). Catalysed by dihydrolipoyl dehydrogenase: Shel_13830.
* L-Glutamate <=> L-Glutamyl-tRNA(Glu). tRNA(Glu) + L-Glutamate + ATP <=> L-Glutamyl-tRNA(Glu) + Diphosphate + AMP (R05578, EC 6.1.1.17). Catalysed by glutamyl-tRNA synthetase: Shel_09840, Shel_13470.
* L-Glutamyl-tRNA(Glu) <=> (S)-4-Amino-5-oxopentanoate. L-Glutamyl-tRNA(Glu) + NADPH + H+ <=> (S)-4-Amino-5-oxopentanoate + tRNA(Glu) + NADP+ (R04109, EC 1.2.1.70). Catalysed by glutamyl-tRNA reductase: Shel_11600.
* (S)-4-Amino-5-oxopentanoate <=> 5-Aminolevulinate. 5-Aminolevulinate <=> (S)-4-Amino-5-oxopentanoate (R02272, EC 5.4.3.8). Catalysed by glutamate-1-semialdehyde 2,1-aminomutase: Shel_11660.
* 5-Aminolevulinate <=> Porphobilinogen. 2 5-Aminolevulinate <=> Porphobilinogen + 2 H2O (R00036, EC 4.2.1.24). Catalysed by porphobilinogen synthase: Shel_11640.
* Porphobilinogen <=> Hydroxymethylbilane. 4 Porphobilinogen + H2O <=> Hydroxymethylbilane + 4 Ammonia (R00084, EC 2.5.1.61). Catalysed by hydroxymethylbilane synthase: Shel_11610.
* Hydroxymethylbilane <=> Uroporphyrinogen III. Hydroxymethylbilane <=> Uroporphyrinogen III + H2O (R03165, EC 4.2.1.75). Catalysed by uroporphyrinogen III methyltransferase / synthase: Shel_11620.
* Uroporphyrinogen III <=> Precorrin 2. 2 S-Adenosyl-L-methionine + Uroporphyrinogen III <=> 2 S-Adenosyl-L-homocysteine + Precorrin 2 (R03194, EC 2.1.1.107). Catalysed by uroporphyrinogen III methyltransferase / synthase: Shel_11620.
* 3-Phospho-D-glycerate <=> 3-Phosphonooxypyruvate. 3-Phospho-D-glycerate + NAD+ <=> 3-Phosphonooxypyruvate + NADH + H+ (R01513, EC 1.1.1.95). Catalysed by D-3-phosphoglycerate dehydrogenase / 2-oxoglutarate reductase: Shel_28220.
* D-Ribose 5-phosphate <=> 5-Phospho-alpha-D-ribose 1-diphosphate. ATP + D-Ribose 5-phosphate <=> AMP + 5-Phospho-alpha-D-ribose 1-diphosphate (R01049, EC 2.7.6.1). Catalysed by ribose-phosphate pyrophosphokinase: Shel_21930.
* L-Serine <=> O-Acetyl-L-serine. L-Serine + Acetyl-CoA <=> O-Acetyl-L-serine + CoA (R00586, EC 2.3.1.30). Catalysed by serine O-acetyltransferase: Shel_22670.
* Hydrogen sulfide + O-Acetyl-L-serine <=> Acetate + L-Cysteine. O-Acetyl-L-serine + Hydrogen sulfide <=> L-Cysteine + Acetate (R00897, EC 2.5.1.47). Catalysed by cysteine synthase: Shel_04800, Shel_22690.
* L-Serine <=> 5,10-Methylenetetrahydromethanopterin. L-Serine + 5,6,7,8-Tetrahydromethanopterin <=> 5,10-Methylenetetrahydromethanopterin + Glycine + H2O (R09099, EC 2.1.2.1). Catalysed by glycine hydroxymethyltransferase: Shel_21550.
* 2-Phospho-D-glycerate <=> 3-Phospho-D-glycerate (R01518, EC 5.4.2.11). Catalysed by 2,3-bisphosphoglycerate-dependent phosphoglycerate mutase: Shel_06510.
* alpha-D-Glucose 6-phosphate <=> beta-D-Fructose 6-phosphate (R02740, EC 5.3.1.9). Catalysed by glucose-6-phosphate isomerase: Shel_00480.
* Formate <=> CO2. Formate + NAD+ <=> H+ + CO2 + NADH (R00519, EC 1.17.1.9). Catalysed by formate dehydrogenase major subunit: Shel_21840, Shel_21850; formate dehydrogenase iron-sulfur subunit: Shel_21830; formate dehydrogenase subunit gamma: Shel_21820.
* 2-Dehydro-3-deoxy-D-gluconate <=> (4S)-4,6-Dihydroxy-2,5-dioxohexanoate. 2-Dehydro-3-deoxy-D-gluconate + NAD+ <=> (4S)-4,6-Dihydroxy-2,5-dioxohexanoate + NADH + H+ (R01542, EC 1.1.1.127). Catalysed by 2-dehydro-3-deoxy-D-gluconate 5-dehydrogenase: Shel_24960.
* L-Aspartate 4-semialdehyde <=> (2S,4S)-4-Hydroxy-2,3,4,5-tetrahydrodipicolinate. L-Aspartate 4-semialdehyde + Pyruvate <=> (2S,4S)-4-Hydroxy-2,3,4,5-tetrahydrodipicolinate + H2O (R10147, EC 4.3.3.7). Catalysed by 4-hydroxy-tetrahydrodipicolinate synthase: Shel_28170.
* Ammonia <=> L-Glutamine. ATP + L-Glutamate + Ammonia <=> ADP + Orthophosphate + L-Glutamine (R00253, EC 6.3.1.2). Catalysed by glutamine synthetase: Shel_19880, Shel_19890.
* Dimethyl sulfide <=> Dimethyl sulfoxide. Dimethyl sulfide + Menaquinone + H2O <=> Dimethyl sulfoxide + Menaquinol (R09501, EC 1.8.5.3). Catalysed by dimethyl sulfoxide reductase iron-sulfur subunit: Shel_02120, Shel_02410, Shel_07930, Shel_27680, Shel_27740; dimethyl sulfoxide reductase membrane subunit: Shel_02130, Shel_27690; anaerobic dimethyl sulfoxide reductase subunit A: Shel_02110, Shel_02420, Shel_07940, Shel_17920, Shel_22240, Shel_27670, Shel_27730; anaerobic dimethyl sulfoxide reductase subunit B: Shel_24570.
* Acrylic acid <=> Acrylamide. Acrylic acid + Ammonia <=> Acrylamide + H2O (R05551, EC 3.5.1.4). Catalysed by amidase: Shel_23480.
* 3'-Phosphoadenylyl sulfate <=> Adenylyl sulfate. 3'-Phosphoadenylyl sulfate + H2O <=> Adenylyl sulfate + Orthophosphate (R00508, EC 3.1.3.7). Catalysed by bifunctional oligoribonuclease and PAP phosphatase NrnA: Shel_09380.
* Thiosulfate <=> Sulfite. Thiosulfate + Cyanide ion <=> Sulfite + Thiocyanate (R01931, EC 2.8.1.1). Catalysed by thiosulfate sulfurtransferase: Shel_04370, Shel_16580.
* Carbamoyl phosphate <=> Ammonia + CO2. ATP + Ammonia + HCO3- <=> ADP + Carbamoyl phosphate + H2O (R00150, EC 2.7.2.2). Catalysed by carbamate kinase: Shel_00850, Shel_02380, Shel_05980, Shel_12560.
* O-Phospho-L-serine <=> L-Serine. O-Phospho-L-serine + H2O <=> L-Serine + Orthophosphate (R00582, EC 3.1.3.3). Catalysed by phosphoserine / homoserine phosphotransferase: Shel_24420.
* Ethanol <=> Acetaldehyde. Ethanol + NAD+ <=> Acetaldehyde + NADH + H+ (R00754, EC 1.1.1.1). Catalysed by alcohol dehydrogenase, propanol-preferring: Shel_00970.
* D-Fructose 1-phosphate <=> Glycerone phosphate. D-Fructose 1-phosphate <=> Glycerone phosphate + D-Glyceraldehyde (R02568, EC 4.1.2.13). Catalysed by fructose-bisphosphate aldolase / 6-deoxy-5-ketofructose 1-phosphate synthase: Shel_19790.
* beta-D-Glucose <=> beta-D-Glucose 6-phosphate. ATP + beta-D-Glucose <=> ADP + beta-D-Glucose 6-phosphate (R01600, EC 2.7.1.2). Catalysed by glucokinase: Shel_19960.
* alpha-D-Glucose <=> alpha-D-Glucose 6-phosphate. ATP + alpha-D-Glucose <=> ADP + alpha-D-Glucose 6-phosphate (R01786, EC 2.7.1.2). Catalysed by glucokinase: Shel_19960.
* D-Glucose 1-phosphate <=> alpha-D-Glucose 6-phosphate (R00959, EC 5.4.2.2). Catalysed by phosphoglucomutase: Shel_23220.
* L-Homoserine <=> O-Phospho-L-homoserine. ATP + L-Homoserine <=> ADP + O-Phospho-L-homoserine (R01771, EC 2.7.1.39). Catalysed by homoserine kinase: Shel_16080; phosphoserine / homoserine phosphotransferase: Shel_24420.
* O-Phospho-L-homoserine <=> L-Threonine. O-Phospho-L-homoserine + H2O <=> L-Threonine + Orthophosphate (R01466, EC 4.2.3.1). Catalysed by threonine synthase: Shel_16070.
* L-Threonine <=> Glycine. L-Threonine <=> Glycine + Acetaldehyde (R00751, EC 4.1.2.48). Catalysed by threonine aldolase: Shel_08120.
* L-Homoserine <=> L-Aspartate 4-semialdehyde. L-Homoserine + NAD+ <=> L-Aspartate 4-semialdehyde + NADH + H+ (R01773, EC 1.1.1.3). Catalysed by homoserine dehydrogenase: Shel_26330.
* L-Homoserine <=> L-Aspartate 4-semialdehyde. L-Homoserine + NADP+ <=> L-Aspartate 4-semialdehyde + NADPH + H+ (R01775, EC 1.1.1.3). Catalysed by homoserine dehydrogenase: Shel_26330.
* L-Homoserine <=> O-Succinyl-L-homoserine. Succinyl-CoA + L-Homoserine <=> CoA + O-Succinyl-L-homoserine (R01777, EC 2.3.1.46). Catalysed by homoserine O-succinyltransferase/O-acetyltransferase: Shel_15020.
* Androstenedione <=> Androsta-1,4-diene-3,17-dione. Androstenedione + Acceptor <=> Androsta-1,4-diene-3,17-dione + Reduced acceptor (R09884, EC 1.3.99.4). Catalysed by 3-oxosteroid 1-dehydrogenase: Shel_13870, Shel_26990.
* (S)-Lactaldehyde <=> (S)-Lactate. (S)-Lactaldehyde + NAD+ + H2O <=> (S)-Lactate + NADH + H+ (R01446, EC 1.2.1.22). Catalysed by lactaldehyde dehydrogenase / glycolaldehyde dehydrogenase: Shel_05560.
* N-Succinyl-LL-2,6-diaminoheptanedioate <=> LL-2,6-Diaminoheptanedioate. N-Succinyl-LL-2,6-diaminoheptanedioate + H2O <=> Succinate + LL-2,6-Diaminoheptanedioate (R02734, EC 3.5.1.18). Catalysed by succinyl-diaminopimelate desuccinylase: Shel_02210.
* meso-2,6-Diaminoheptanedioate <=> L-Lysine. meso-2,6-Diaminoheptanedioate <=> L-Lysine + CO2 (R00451, EC 4.1.1.20). Catalysed by diaminopimelate decarboxylase: Shel_17190, Shel_28180.
* D-Fructose <=> D-Fructose 1-phosphate. Protein N(pi)-phospho-L-histidine + D-Fructose <=> Protein histidine + D-Fructose 1-phosphate (R03232, EC 2.7.1.202). Catalysed by fructose PTS system EIIBC or EIIC component: Shel_13280.
* 2-Carboxy-2,5-dihydro-5-oxofuran-2-acetate <=> 2-Oxo-2,3-dihydrofuran-5-acetate. 2-Carboxy-2,5-dihydro-5-oxofuran-2-acetate <=> 2-Oxo-2,3-dihydrofuran-5-acetate + CO2 (R03470, EC 4.1.1.44). Catalysed by 4-carboxymuconolactone decarboxylase: Shel_01020.
* D-Allose 6-phosphate <=> D-Allulose 6-phosphate (R09030, EC 5.3.1.6). Catalysed by ribose 5-phosphate isomerase B: Shel_21560.
* O-Phospho-L-serine <=> 3-Phosphonooxypyruvate. O-Phospho-L-serine + 2-Oxoglutarate <=> 3-Phosphonooxypyruvate + L-Glutamate (R04173, EC 2.6.1.52). Catalysed by phosphoserine aminotransferase: Shel_28230.
* 2,3,4,5-Tetrahydrodipicolinate <=> (2S,4S)-4-Hydroxy-2,3,4,5-tetrahydrodipicolinate. 2,3,4,5-Tetrahydrodipicolinate + NAD+ + H2O <=> (2S,4S)-4-Hydroxy-2,3,4,5-tetrahydrodipicolinate + NADH + H+ (R04198, EC 1.17.1.8). Catalysed by 4-hydroxy-tetrahydrodipicolinate reductase: Shel_28160.
* 2,3,4,5-Tetrahydrodipicolinate <=> (2S,4S)-4-Hydroxy-2,3,4,5-tetrahydrodipicolinate. 2,3,4,5-Tetrahydrodipicolinate + NADP+ + H2O <=> (2S,4S)-4-Hydroxy-2,3,4,5-tetrahydrodipicolinate + NADPH + H+ (R04199, EC 1.17.1.8). Catalysed by 4-hydroxy-tetrahydrodipicolinate reductase: Shel_28160.
* N-Succinyl-LL-2,6-diaminoheptanedioate <=> N-Succinyl-2-L-amino-6-oxoheptanedioate. N-Succinyl-LL-2,6-diaminoheptanedioate + 2-Oxoglutarate <=> N-Succinyl-2-L-amino-6-oxoheptanedioate + L-Glutamate (R04475, EC 2.6.1.17). Catalysed by acetylornithine/N-succinyldiaminopimelate aminotransferase: Shel_22030.
* Chloroacetaldehyde <=> Chloroacetic acid. Chloroacetaldehyde + NAD+ + H2O <=> Chloroacetic acid + NADH + H+ (R05286, EC 1.2.1.3). Catalysed by aldehyde dehydrogenase (NAD+): Shel_24180.
* trans-3-Chloro-2-propene-1-ol <=> trans-3-Chloroallyl aldehyde. trans-3-Chloro-2-propene-1-ol + NAD+ <=> trans-3-Chloroallyl aldehyde + NADH + H+ (R05233, EC 1.1.1.1). Catalysed by alcohol dehydrogenase, propanol-preferring: Shel_00970.
* trans-3-Chloroallyl aldehyde <=> trans-3-Chloroacrylic acid. trans-3-Chloroallyl aldehyde + H2O <=> trans-3-Chloroacrylic acid + 2 H+ (R05237, EC 1.2.1.3). Catalysed by aldehyde dehydrogenase (NAD+): Shel_24180.
* cis-3-Chloro-2-propene-1-ol <=> cis-3-Chloroallyl aldehyde. cis-3-Chloro-2-propene-1-ol + NAD+ <=> cis-3-Chloroallyl aldehyde + NADH + H+ (R05234, EC 1.1.1.1). Catalysed by alcohol dehydrogenase, propanol-preferring: Shel_00970.
* cis-3-Chloroallyl aldehyde <=> cis-3-Chloroacrylic acid. cis-3-Chloroallyl aldehyde + H2O <=> cis-3-Chloroacrylic acid + 2 H+ (R05238, EC 1.2.1.3). Catalysed by aldehyde dehydrogenase (NAD+): Shel_24180.
* 1-Hydroxymethylnaphthalene <=> 1-Naphthaldehyde. 1-Hydroxymethylnaphthalene + NAD+ <=> 1-Naphthaldehyde + NADH + H+ (R06917, EC 1.1.1.1). Catalysed by alcohol dehydrogenase, propanol-preferring: Shel_00970.
* (2-Naphthyl)methanol <=> 2-Naphthaldehyde. (2-Naphthyl)methanol + NAD+ <=> 2-Naphthaldehyde + NADH + H+ (R06927, EC 1.1.1.1). Catalysed by alcohol dehydrogenase, propanol-preferring: Shel_00970.
* 2-Phenylacetamide <=> Phenylacetic acid. 2-Phenylacetamide + H2O <=> Phenylacetic acid + Ammonia (R02540, EC 3.5.1.4). Catalysed by amidase: Shel_23480.
* Benzamide <=> Benzoate. Benzamide + H2O <=> Benzoate + Ammonia (R05590, EC 3.5.1.4). Catalysed by amidase: Shel_23480.
* 2,4-Diamino-6-nitrotoluene <=> 2,4-Diamino-6-hydroxylaminotoluene (R08034, EC 1.12.99.6). Catalysed by hydrogenase small subunit: Shel_12900.

## Modules complete in this genome
* Pentose phosphate pathway, non-oxidative phase, fructose-6P => ribose-5P (M00007)
* Phosphate acetyltransferase-acetate kinase pathway, acetyl-CoA => acetate (M00579)
